Cholesterol metabolism in Streptococcus pneumoniae GA47281
Subsystem of AGORA2 Streptococcus pneumoniae GA47281, a genome-scale metabolic model of Streptococcus pneumoniae GA47281, version 2.01. It holds 3 reactions and 2 genes.

- Dimethylallyl diphosphate + Isopentenyl diphosphate -> Geranyl diphosphate + Diphosphate in the cytosol. Dimethylallyltranstransferase (EC 2.5.1.1), encoded by unknown genes and SPAR90_RS08955. Rhea 22411; KEGG R01658; MetaNetX MNXR97512.
- Geranyl diphosphate + Isopentenyl diphosphate -> Farnesyl diphosphate + Diphosphate in the cytosol. Geranyltranstransferase (EC 2.5.1.10), encoded by unknown genes and SPAR90_RS08955. Rhea 19364; KEGG R02003; MetaNetX MNXR99634.
- Farnesyl diphosphate + Isopentenyl diphosphate -> Diphosphate + trans,trans,cis-Geranylgeranyl diphosphate in the cytosol. Farnesyltranstransferase (Trans, Trans, Cis-Geranylgeranyl Diphosphate-Generating) (EC 2.5.1.-), encoded by SPAR90_RS04705. MetaNetX MNXR99666.

Genes: SPAR90_RS08955, SPAR90_RS04705